melibiose degradation in an organism or community that the file does not name
Subsystem of CC (cumbof/muODE), a genome-scale metabolic model of an organism or community that the file does not name. It holds 31 reactions and 3 genes.

- H2O + Galactosylglycerol => Glycerol + Galactose in the cytosol. Galactosylglycerol galactohydrolase (EC 3.2.1.22), encoded by CP102277_1_3126 or CP102277_1_730 or CP102277_1_80.
- H2O + Galactinol => Galactose + L-Inositol in the cytosol. 3-O-alpha-D-Galactosyl-1D-myo-inositol galactohydrolase (EC 3.2.1.22), encoded by CP102277_1_3126 or CP102277_1_730 or CP102277_1_80.
- H2O + Epimelibiose => Galactose + D-Mannose in the cytosol. Epimelibiose galactohydrolase (EC 3.2.1.22), encoded by CP102277_1_3126 or CP102277_1_730 or CP102277_1_80.
- H2O + Melibiitol => Galactose + Sorbitol in the cytosol. Melibiitol galactohydrolase (EC 3.2.1.22), encoded by CP102277_1_3126 or CP102277_1_730 or CP102277_1_80.
- H2O + D-Galactosyl-D-galactosyl-D-glucosyl-N-acylsphingosine => Galactose + LacCer in the cytosol. D-Galactosyl-D-galactosyl-D-glucosyl-N-acylsphingosine (EC 3.2.1.22), encoded by CP102277_1_3126 or CP102277_1_730 or CP102277_1_80.
- H2O + Stachyose => Galactose + Melitose in the cytosol. a-galactosidase (stachyose) (EC 3.2.1.22), encoded by CP102277_1_3126 or CP102277_1_730 or CP102277_1_80.
- H2O + Melitose => Sucrose + Galactose in the cytosol. Raffinose galactohydrolase (EC 3.2.1.22), encoded by CP102277_1_3126 or CP102277_1_730 or CP102277_1_80.
- H2O + Melitose => Sucrose + beta D-Galactose in the cytosol. Raffinose galactohydrolase (EC 3.2.1.22), encoded by CP102277_1_3126 or CP102277_1_730 or CP102277_1_80.
- H2O + Melitose => Sucrose + alpha-D-Galactose in the cytosol. Raffinose galactohydrolase (EC 3.2.1.22), encoded by CP102277_1_3126 or CP102277_1_730 or CP102277_1_80.
- H2O + Digalactosylceramide <=> Galactose + Cerebroside in the cytosol. alpha-galactosidase, putative / melibiase, putative / alpha-D-galactoside galactohydrolase, putative (EC 3.2.1.22), encoded by CP102277_1_3126 or CP102277_1_730 or CP102277_1_80.
- H2O + DGDG <=> Galactose + MGDG in the cytosol. alpha-galactosidase, putative / melibiase, putative / alpha-D-galactoside galactohydrolase, putative (EC 3.2.1.22), encoded by CP102277_1_3126 or CP102277_1_730 or CP102277_1_80.
- H2O + Manninotriose => Galactose + Melibiose in the cytosol. rxn03838 (EC 3.2.1.22), encoded by CP102277_1_3126 or CP102277_1_730 or CP102277_1_80.
- H2O + Melibiose => D-Glucose + Galactose in the cytosol. melibiose galactohydrolase (EC 3.2.1.22), encoded by CP102277_1_3126 or CP102277_1_730 or CP102277_1_80.
- H2O + Melibiose => beta-D-Glucose + alpha-D-Galactose in the cytosol. alpha-D-galactosidase (EC 3.2.1.22), encoded by CP102277_1_3126 or CP102277_1_730 or CP102277_1_80.
- H2O + Melibiose => ALPHA-D-GLUCOSE + alpha-D-Galactose in the cytosol. melibiose galactohydrolase (EC 3.2.1.22), encoded by CP102277_1_3126 or CP102277_1_730 or CP102277_1_80.
- H2O + Digalactosylceramide => Galactose + Cerebroside in the cytosol. Digalactosylceramide galactohydrolase (EC 3.2.1.22), encoded by CP102277_1_3126 or CP102277_1_730 or CP102277_1_80.
- H2O + DGDG => Galactose + MGDG in the cytosol. Digalactosyl-diacylglycerol galactohydrolase (EC 3.2.1.22), encoded by CP102277_1_3126 or CP102277_1_730 or CP102277_1_80.
- H2O + Galactosylglycerol => Glycerol + beta D-Galactose in the cytosol. Galactosylglycerol galactohydrolase (EC 3.2.1.22), encoded by CP102277_1_3126 or CP102277_1_730 or CP102277_1_80.
- H2O + Galactosylglycerol => Glycerol + alpha-D-Galactose in the cytosol. Galactosylglycerol galactohydrolase (EC 3.2.1.22), encoded by CP102277_1_3126 or CP102277_1_730 or CP102277_1_80.
- H2O + Galactinol => L-Inositol + beta D-Galactose in the cytosol. 1-alpha-D-Galactosyl-myo-inositol galactohydrolase (EC 3.2.1.22), encoded by CP102277_1_3126 or CP102277_1_730 or CP102277_1_80.
- H2O + Galactinol => L-Inositol + alpha-D-Galactose in the cytosol. 1-alpha-D-Galactosyl-myo-inositol galactohydrolase (EC 3.2.1.22), encoded by CP102277_1_3126 or CP102277_1_730 or CP102277_1_80.
- H2O + Epimelibiose => alpha-D-Galactose + ALPHA-D-MANNOSE in the cytosol. Epimelibiose galactohydrolase (EC 3.2.1.22), encoded by CP102277_1_3126 or CP102277_1_730 or CP102277_1_80.
- H2O + Melibiitol => Sorbitol + beta D-Galactose in the cytosol. Melibiitol galactohydrolase (EC 3.2.1.22), encoded by CP102277_1_3126 or CP102277_1_730 or CP102277_1_80.
- H2O + Melibiitol => Sorbitol + alpha-D-Galactose in the cytosol. Melibiitol galactohydrolase (EC 3.2.1.22), encoded by CP102277_1_3126 or CP102277_1_730 or CP102277_1_80.
- H2O + Stachyose => Melitose + beta D-Galactose in the cytosol. R03634 (EC 3.2.1.22), encoded by CP102277_1_3126 or CP102277_1_730 or CP102277_1_80.
- H2O + Stachyose => Melitose + alpha-D-Galactose in the cytosol. R03634 (EC 3.2.1.22), encoded by CP102277_1_3126 or CP102277_1_730 or CP102277_1_80.
- H2O + Digalactosylceramide => beta D-Galactose + Cerebroside in the cytosol. Digalactosylceramide galactohydrolase (EC 3.2.1.22), encoded by CP102277_1_3126 or CP102277_1_730 or CP102277_1_80.
- H2O + Digalactosylceramide => Cerebroside + alpha-D-Galactose in the cytosol. Digalactosylceramide galactohydrolase (EC 3.2.1.22), encoded by CP102277_1_3126 or CP102277_1_730 or CP102277_1_80.
- H2O + 2,3-Di-O-acyl-1-O-(6-O-alpha-D-galactosyl-beta-D-galactosyl)-D- glycerol => beta D-Galactose + MGDG in the cytosol. Digalactosyl-diacylglycerol galactohydrolase (EC 3.2.1.22), encoded by CP102277_1_3126 or CP102277_1_730 or CP102277_1_80.
- H2O + 2,3-Di-O-acyl-1-O-(6-O-alpha-D-galactosyl-beta-D-galactosyl)-D- glycerol => MGDG + alpha-D-Galactose in the cytosol. Digalactosyl-diacylglycerol galactohydrolase (EC 3.2.1.22), encoded by CP102277_1_3126 or CP102277_1_730 or CP102277_1_80.
- H2O + Manninotriose => Melibiose + alpha-D-Galactose in the cytosol. R05549 (EC 3.2.1.22), encoded by CP102277_1_3126 or CP102277_1_730 or CP102277_1_80.